AGORA2 Acinetobacter baumannii IS 123: Transport, periplasmatic (part 1 of 2)
Organism: Acinetobacter baumannii IS 123
306 reactions.

- 2-Hydroxyphenylacetate [extracellular space] <=> 2-Hydroxyphenylacetate [periplasm]. 2-Hydroxyphenylacetate diffusion extracellular to periplasm, no gene assigned.
- 2-Hydroxyphenylacetate [periplasm] + proton [periplasm] <=> 2-Hydroxyphenylacetate [cytosol] + proton [cytosol]. 2-Hydroxyphenylacetate transport in via proton symport reversible, periplasmatic, no gene assigned.
- 4-Aminobutanoate [extracellular space] <=> 4-Aminobutanoate [periplasm]. 4-Aminobutanoate diffusion extracellular to periplasm, no gene assigned.
- 4-Aminobutanoate [periplasm] + proton [periplasm] <=> 4-Aminobutanoate [cytosol] + proton [cytosol]. Transport of 4-Aminobutyrate  via Proton Symport, Reversible, periplasmatic, no gene assigned.
- 4-hydroxyphenylacetate [extracellular space] <=> 4-hydroxyphenylacetate [periplasm]. 4-hydroxyphenylacetate diffusion extracellular to periplasm, no gene assigned.
- 4-hydroxyphenylacetate [periplasm] + proton [periplasm] <=> 4-hydroxyphenylacetate [cytosol] + proton [cytosol]. hydroxyphenylacetate transport in via proton symporter, periplasmatic, no gene assigned.
- 7-Aminoclonazepam [extracellular space] <=> 7-Aminoclonazepam [periplasm]. 7-Aminoclonazepam diffusion extracellular to periplasm, no gene assigned.
- 7-Aminoclonazepam [periplasm] <=> 7-Aminoclonazepam [cytosol]. 7-Aminoclonazepam transport, reversible, hypothetical reaction, periplasmatic, no gene assigned.
- Acetoacetate [extracellular space] <=> Acetoacetate [periplasm]. acetoacetate diffusion extracellular to periplasm, no gene assigned.
- Acetoacetate [periplasm] + proton [periplasm] <=> Acetoacetate [cytosol] + proton [cytosol]. Acetoacetate Transport via Proton Symport, periplasmatic, no gene assigned.
- Acetaldehyde [extracellular space] <=> Acetaldehyde [periplasm]. acetaldehyde diffusion extracellular to periplasm, no gene assigned.
- Acetaldehyde [periplasm] <=> Acetaldehyde [cytosol]. Acetaldehyde Reversible Transport, periplasmatic, no gene assigned.
- N-acetyl-D-glucosamine [extracellular space] <=> N-acetyl-D-glucosamine [periplasm]. N-acetyl-D-glucosamine diffusion extracellular to periplasm, no gene assigned.
- N-acetyl-D-glucosamine [periplasm] + Phosphoenolpyruvate [cytosol] => N-acetyl-D-glucosamine 6-phosphate(2-) [cytosol] + Pyruvate [cytosol]. N-Acetyl-D-glucosamine transport via PEP:Pyr PTS, periplasmatic, no gene assigned.
- Acetate [extracellular space] <=> Acetate [periplasm]. acetate diffusion extracellular to periplasm, no gene assigned.
- Acetate [periplasm] <=> Acetate [cytosol]. acetate transporter, periplasmatic, no gene assigned.
- Adenine [extracellular space] <=> Adenine [periplasm]. Adenine diffusion extracellular to periplasm, no gene assigned.
- Adenosylcobalamin [extracellular space] <=> Adenosylcobalamin [periplasm]. Adenosylcobalamin diffusion extracellular to periplasm, no gene assigned.
- Adenosylcobalamin [periplasm] + ATP [cytosol] + Water [cytosol] => Adenosylcobalamin [cytosol] + ADP [cytosol] + proton [cytosol] + hydrogenphosphate [cytosol]. Adenosylcobalamin transport via ABC system, periplasmatic, no gene assigned.
- 2-Oxoglutarate [extracellular space] <=> 2-Oxoglutarate [periplasm]. 2-Oxoglutarate diffusion extracellular to periplasm, no gene assigned.
- 2-Oxoglutarate [periplasm] + proton [periplasm] <=> 2-Oxoglutarate [cytosol] + proton [cytosol]. 2-oxoglutarate reversible transport via symport, periplasmatic, no gene assigned.
- L-alanyl-L-aspartate [extracellular space] <=> L-alanyl-L-aspartate [periplasm]. L-alanyl-L-aspartate diffusion extracellular to periplasm, no gene assigned.
- L-alanyl-L-aspartate [periplasm] + ATP [cytosol] + Water [cytosol] => ADP [cytosol] + L-alanyl-L-aspartate [cytosol] + proton [cytosol] + hydrogenphosphate [cytosol]. L-alanyl-L-aspartate transport via ABC system, periplasmatic, no gene assigned.
- L-alanyl-L-glutamine [extracellular space] <=> L-alanyl-L-glutamine [periplasm]. L-alanyl-L-glutamine diffusion extracellular to periplasm, no gene assigned.
- L-alanyl-L-glutamine [periplasm] + ATP [cytosol] + Water [cytosol] => ADP [cytosol] + L-alanyl-L-glutamine [cytosol] + proton [cytosol] + hydrogenphosphate [cytosol]. L-alanyl-L-glutamine transport via ABC system, periplasmatic, no gene assigned.
- L-alanyl-L-glutamate [extracellular space] <=> L-alanyl-L-glutamate [periplasm]. L-alanyl-L-glutamate diffusion extracellular to periplasm, no gene assigned.
- L-alanyl-L-glutamate [periplasm] + ATP [cytosol] + Water [cytosol] => ADP [cytosol] + L-alanyl-L-glutamate [cytosol] + proton [cytosol] + hydrogenphosphate [cytosol]. L-alanyl-L-glutamate transport via ABC system, periplasmatic, no gene assigned.
- L-alanylglycine [extracellular space] <=> L-alanylglycine [periplasm]. L-alanylglycine diffusion extracellular to periplasm, no gene assigned.
- L-alanylglycine [periplasm] + ATP [cytosol] + Water [cytosol] => ADP [cytosol] + L-alanylglycine [cytosol] + proton [cytosol] + hydrogenphosphate [cytosol]. L-alanylglycine transport via ABC system, periplasmatic, no gene assigned.
- L-alanyl-L-histidine [extracellular space] <=> L-alanyl-L-histidine [periplasm]. L-alanyl-L-histidine diffusion extracellular to periplasm, no gene assigned.
- L-alanyl-L-histidine [periplasm] + ATP [cytosol] + Water [cytosol] => ADP [cytosol] + L-alanyl-L-histidine [cytosol] + proton [cytosol] + hydrogenphosphate [cytosol]. L-alanyl-L-histidine transport via ABC system, periplasmatic, no gene assigned.
- L-alanyl-L-leucine [extracellular space] <=> L-alanyl-L-leucine [periplasm]. L-alanyl-L-leucine diffusion extracellular to periplasm, no gene assigned.
- L-alanyl-L-leucine [periplasm] + ATP [cytosol] + Water [cytosol] => ADP [cytosol] + L-alanyl-L-leucine [cytosol] + proton [cytosol] + hydrogenphosphate [cytosol]. L-alanyl-L-leucine transport via ABC system, periplasmatic, no gene assigned.
- L-alanyl-L-threonine [extracellular space] <=> L-alanyl-L-threonine [periplasm]. L-alanyl-L-threonine diffusion extracellular to periplasm, no gene assigned.
- L-alanyl-L-threonine [periplasm] + ATP [cytosol] + Water [cytosol] => ADP [cytosol] + L-alanyl-L-threonine [cytosol] + proton [cytosol] + hydrogenphosphate [cytosol]. L-alanyl-L-threonine transport via ABC system, periplasmatic, no gene assigned.
- D-alanine [extracellular space] <=> D-alanine [periplasm]. D-alanine diffusion extracellular to periplasm, no gene assigned.
- D-alanine [periplasm] + proton [periplasm] <=> D-alanine [cytosol] + proton [cytosol]. D-Alanine Transport via Proton Symport, periplasmatic, no gene assigned.
- L-alanine [extracellular space] <=> L-alanine [periplasm]. L-alanine diffusion extracellular to periplasm, no gene assigned.
- L-alanine [periplasm] <=> L-alanine [cytosol]. Transport of Alanine via Pat4, periplasmatic, no gene assigned.
- L-alanine [periplasm] + proton [periplasm] => L-alanine [cytosol] + proton [cytosol]. L-alanine transport in via proton symport, periplasmatic, no gene assigned.
- L-alanine [periplasm] + Sodium [periplasm] => L-alanine [cytosol] + Sodium [cytosol]. Alanine-Sodium Symporter, periplasmatic, no gene assigned.
- Allantoin [extracellular space] <=> Allantoin [periplasm]. Allantoin diffusion extracellular to periplasm, no gene assigned.
- Allantoin [periplasm] + proton [periplasm] <=> Allantoin [cytosol] + proton [cytosol]. Allatoin transport in via proton symport, periplasmatic, no gene assigned.
- 7-Amino Nitrozepam [extracellular space] <=> 7-Amino Nitrozepam [periplasm]. 7-Amino Nitrozepam diffusion extracellular to periplasm, no gene assigned.
- 7-Amino Nitrozepam [periplasm] <=> 7-Amino Nitrozepam [cytosol]. 7-Amino Nitrozepam transport, reversible, hypothetical reaction, periplasmatic, no gene assigned.
- Arbutin [extracellular space] <=> Arbutin [periplasm]. Arbutin diffusion extracellular to periplasm, no gene assigned.
- Arbutin [periplasm] + Phosphoenolpyruvate [cytosol] => Arbutin 6-phosphate [cytosol] + Pyruvate [cytosol]. arbutin transport via PEP:Pyr PTS, periplasmatic, no gene assigned.
- L-arginine [extracellular space] <=> L-arginine [periplasm]. L-arginine diffusion extracellular to periplasm, no gene assigned.
- L-arginine [periplasm] + proton [periplasm] => L-arginine [cytosol] + proton [cytosol]. L arginine transport in via proton symport, periplasmatic, no gene assigned.
- L-arginine [periplasm] + Ornithine [cytosol] <=> L-arginine [cytosol] + Ornithine [periplasm]. Y+Lat2 Utilized Transport, periplasmatic, no gene assigned.
- ATP [cytosol] + Water [cytosol] + Ornithine [periplasm] => ADP [cytosol] + proton [cytosol] + Ornithine [cytosol] + hydrogenphosphate [cytosol]. ornithine transport via ABC system, periplasmatic (EC 3.6.3.21), no gene assigned.
- Ornithine [extracellular space] <=> Ornithine [periplasm]. Ornithine diffusion extracellular to periplasm, no gene assigned.
- L-aspartate [extracellular space] <=> L-aspartate [periplasm]. L-aspartate diffusion extracellular to periplasm, no gene assigned.
- L-aspartate [periplasm] + ATP [cytosol] + Water [cytosol] => ADP [cytosol] + L-aspartate [cytosol] + proton [cytosol] + hydrogenphosphate [cytosol]. L-aspartate transport via ABC system, periplasmatic (EC 3.6.3.21), no gene assigned.
- L-aspartate [periplasm] + proton [periplasm] <=> L-aspartate [cytosol] + proton [cytosol]. L-aspartate reversible transport via proton symport, periplasmatic, no gene assigned.
- L-aspartate [periplasm] + 2 proton [periplasm] => L-aspartate [cytosol] + 2 proton [cytosol]. Aspartate transport via proton symport (2 H) irreversible, periplasmatic, no gene assigned.
- (R)-3-hydroxybutyrate [extracellular space] <=> (R)-3-hydroxybutyrate [periplasm]. (R)-3-hydroxybutyrate diffusion extracellular to periplasm, no gene assigned.
- (R)-3-hydroxybutyrate [periplasm] <=> (R)-3-hydroxybutyrate [cytosol]. Transport of (R)-3-hydroxybutanoate [extraorganism-cytosol](passive), periplasmatic, no gene assigned.
- butanesulfonate [extracellular space] <=> butanesulfonate [periplasm]. butanesulfonate diffusion extracellular to periplasm, no gene assigned.
- ATP [cytosol] + butanesulfonate [periplasm] + Water [cytosol] => ADP [cytosol] + butanesulfonate [cytosol] + proton [cytosol] + hydrogenphosphate [cytosol]. butanesulfonate transport via ABC system, periplasmatic, no gene assigned.
- Butyrate [extracellular space] <=> Butyrate [periplasm]. butyrate diffusion extracellular to periplasm, no gene assigned.
- Butyrate [periplasm] + proton [periplasm] <=> Butyrate [cytosol] + proton [cytosol]. Butyrate Transport via Proton Symport, Reversible, periplasmatic, no gene assigned.
- calcium(2+) [extracellular space] <=> calcium(2+) [periplasm]. calcium(2+) diffusion extracellular to periplasm (EC 3.6.3.8), no gene assigned.
- calcium(2+) [periplasm] + proton [cytosol] => calcium(2+) [cytosol] + proton [periplasm]. Calcium transport via proton antiport, irreversible, periplasmatic, no gene assigned.
- Cob(I)alamin [extracellular space] <=> Cob(I)alamin [periplasm]. Cob(I)alamin diffusion extracellular to periplasm, no gene assigned.
- ATP [cytosol] + Cob(I)alamin [periplasm] + Water [cytosol] => ADP [cytosol] + Cob(I)alamin [cytosol] + proton [cytosol] + hydrogenphosphate [cytosol]. Cob(1)alamin transport via ABC system, periplasmatic (EC 3.6.3.33), no gene assigned.
- Cob(II)alamin [extracellular space] <=> Cob(II)alamin [periplasm]. Cob(II)alamin diffusion extracellular to periplasm, no gene assigned.
- ATP [cytosol] + Cob(II)alamin [periplasm] + Water [cytosol] => ADP [cytosol] + Cob(II)alamin [cytosol] + proton [cytosol] + hydrogenphosphate [cytosol]. Cob(II)alamin transport via ABC system, periplasmatic, no gene assigned.
- ATP [cytosol] + Cadmium [cytosol] + Water [cytosol] => ADP [cytosol] + Cadmium [periplasm] + proton [cytosol] + hydrogenphosphate [cytosol]. cadmium transport out via ABC system, periplasmatic, no gene assigned.
- Cadmium [cytosol] + proton [periplasm] + potassium [periplasm] <=> Cadmium [periplasm] + proton [cytosol] + potassium [cytosol]. cadmium transport out via antiport, reversible, periplasmatic, no gene assigned.
- Cadmium [extracellular space] <=> Cadmium [periplasm]. Cadmium diffusion extracellular to periplasm, no gene assigned.
- potassium [periplasm] <=> potassium [cytosol]. potassium transport via uniport reversible (facilitated diffusion), periplasmatic, no gene assigned.
- proton [periplasm] + potassium [cytosol] => proton [cytosol] + potassium [periplasm]. potassium proton antiporter irreversible, periplasmatic, no gene assigned.
- potassium [extracellular space] <=> potassium [periplasm]. potassium diffusion extracellular to periplasm, no gene assigned.
- proton [periplasm] + potassium [periplasm] + Zinc [cytosol] <=> proton [cytosol] + potassium [cytosol] + Zinc [periplasm]. ZN2t4, periplasmatic, no gene assigned.
- Zinc [extracellular space] <=> Zinc [periplasm]. Zinc diffusion extracellular to periplasm, no gene assigned.
- ATP [cytosol] + Water [cytosol] + Zinc [periplasm] => ADP [cytosol] + proton [cytosol] + hydrogenphosphate [cytosol] + Zinc [cytosol]. zinc transport via ABC system, periplasmatic (EC 3.6.3.5), no gene assigned.
- L-cysteinylglycine [extracellular space] <=> L-cysteinylglycine [periplasm]. L-cysteinylglycine diffusion extracellular to periplasm, no gene assigned.
- ATP [cytosol] + L-cysteinylglycine [periplasm] + Water [cytosol] => ADP [cytosol] + L-cysteinylglycine [cytosol] + proton [cytosol] + hydrogenphosphate [cytosol]. L-cysteinylglycine transport via ABC system, periplasmatic, no gene assigned.
- Chloramphenicol [extracellular space] <=> Chloramphenicol [periplasm]. Chloramphenicol diffusion extracellular to periplasm, no gene assigned.
- Chloramphenicol [periplasm] <=> Chloramphenicol [cytosol]. Chloramphenicol transport, reversible, hypothetical reaction, periplasmatic, no gene assigned.
- Choline [extracellular space] <=> Choline [periplasm]. Choline diffusion extracellular to periplasm, no gene assigned.
- Choline [periplasm] + proton [periplasm] <=> Choline [cytosol] + proton [cytosol]. choline transport via proton symport, reversible, periplasmatic, no gene assigned.
- Citrate [extracellular space] <=> Citrate [periplasm]. Citrate diffusion extracellular to periplasm, no gene assigned.
- ATP [cytosol] + 2 Citrate [periplasm] + Fe3+ [periplasm] + Water [cytosol] => ADP [cytosol] + 2 Citrate [cytosol] + Fe3+ [cytosol] + proton [cytosol] + hydrogenphosphate [cytosol]. iron (III) dicitrate transport via ABC system, periplasmatic, no gene assigned.
- Chloride [extracellular space] <=> Chloride [periplasm]. Chloride diffusion extracellular to periplasm, no gene assigned.
- Chloride [periplasm] <=> Chloride [cytosol]. Major Facilitator(MFS) TCDB:2.A.1.14.6, periplasmatic, no gene assigned.
- Carbon dioxide [extracellular space] <=> Carbon dioxide [periplasm]. carbon dioxide diffusion extracellular to periplasm, no gene assigned.
- Carbon dioxide [periplasm] <=> Carbon dioxide [cytosol]. CO2 Transporter via Diffusion, periplasmatic, no gene assigned.
- Co2+ [extracellular space] <=> Co2+ [periplasm]. Co2+ diffusion extracellular to periplasm, no gene assigned.
- Co2+ [cytosol] <=> Co2+ [periplasm]. cobalt transport in/out via permease (no H+), periplasmatic, no gene assigned.
- cytosine [extracellular space] <=> cytosine [periplasm]. cytosine diffusion extracellular to periplasm, no gene assigned.
- cytosine [periplasm] + proton [periplasm] => cytosine [cytosol] + proton [cytosol]. cytosine transport in via proton symport, periplasmatic, no gene assigned.
- Cu2+ [extracellular space] <=> Cu2+ [periplasm]. Cu2+ diffusion extracellular to periplasm, no gene assigned.
- ATP [cytosol] + Cu2+ [periplasm] + Water [cytosol] => ADP [cytosol] + Cu2+ [cytosol] + proton [cytosol] + hydrogenphosphate [cytosol]. Copper transport via ABC system, periplasmatic, no gene assigned.
- ATP [cytosol] + Cu2+ [cytosol] + Water [cytosol] => ADP [cytosol] + Cu2+ [periplasm] + proton [cytosol] + hydrogenphosphate [cytosol]. Copper export via ATPase, periplasmatic, no gene assigned.
- Cyanate [extracellular space] <=> Cyanate [periplasm]. Cyanate diffusion extracellular to periplasm, no gene assigned.
- Cyanate [periplasm] + proton [periplasm] => Cyanate [cytosol] + proton [cytosol]. Cyanate transport via proton symport, periplasmatic, no gene assigned.
- L-cysteine [extracellular space] <=> L-cysteine [periplasm]. L-cysteine diffusion extracellular to periplasm, no gene assigned.
- Clonazepam [extracellular space] <=> Clonazepam [periplasm]. Clonazepam diffusion extracellular to periplasm, no gene assigned.
- Clonazepam [periplasm] <=> Clonazepam [cytosol]. Clonazepam transport, reversible, hypothetical reaction, periplasmatic, no gene assigned.
- ethanesulfonate [extracellular space] <=> ethanesulfonate [periplasm]. ethanesulfonate diffusion extracellular to periplasm, no gene assigned.
- ATP [cytosol] + ethanesulfonate [periplasm] + Water [cytosol] => ADP [cytosol] + ethanesulfonate [cytosol] + proton [cytosol] + hydrogenphosphate [cytosol]. ethanesulfonate transport via ABC system, periplasmatic, no gene assigned.
- Ethanol [extracellular space] <=> Ethanol [periplasm]. ethanol diffusion extracellular to periplasm, no gene assigned.
- Ethanol [periplasm] + proton [periplasm] <=> Ethanol [cytosol] + proton [cytosol]. ethanol reversible transport via proton symport, periplasmatic, no gene assigned.
- Fe2+ [extracellular space] <=> Fe2+ [periplasm]. Fe2+ diffusion extracellular to periplasm, no gene assigned.
- ATP [cytosol] + Fe2+ [periplasm] + Water [cytosol] => ADP [cytosol] + Fe2+ [cytosol] + proton [cytosol] + hydrogenphosphate [cytosol]. iron (II) transport via ABC system, periplasmatic, no gene assigned.
- Fe3+ [extracellular space] <=> Fe3+ [periplasm]. Fe3+ diffusion extracellular to periplasm, no gene assigned.
- ATP [cytosol] + Fe3+ [periplasm] + Water [cytosol] => ADP [cytosol] + Fe3+ [cytosol] + proton [cytosol] + hydrogenphosphate [cytosol]. iron (III) transport via ABC system, periplasmatic (EC 3.6.3.30), no gene assigned.
- Ferrichrome [extracellular space] <=> Ferrichrome [periplasm]. Ferrichrome diffusion extracellular to periplasm, no gene assigned.
- ATP [cytosol] + Ferrichrome [periplasm] + Water [cytosol] => ADP [cytosol] + Ferrichrome [cytosol] + proton [cytosol] + hydrogenphosphate [cytosol]. Ferrichrome transport via ABC module, periplasmatic (EC 3.6.3.34), no gene assigned.
- D-Fructose [extracellular space] <=> D-Fructose [periplasm]. D-Fructose diffusion extracellular to periplasm, no gene assigned.
- D-Fructose [periplasm] + Phosphoenolpyruvate [cytosol] => D-Fructose 1-phosphate [cytosol] + Pyruvate [cytosol]. D-fructose transport via PEP:Pyr PTS, periplasmatic, no gene assigned.
- Fumarate [extracellular space] <=> Fumarate [periplasm]. Fumarate diffusion extracellular to periplasm, no gene assigned.
- Fumarate [periplasm] + 2 proton [periplasm] => Fumarate [cytosol] + 2 proton [cytosol]. Fumarate transport via proton symport (2 H), periplasmatic, no gene assigned.
- Fumarate [cytosol] <=> Fumarate [periplasm]. Fumarate transport via diffusion, periplasmatic, no gene assigned.
- D-Galactonate [extracellular space] <=> D-Galactonate [periplasm]. D-Galactonate diffusion extracellular to periplasm, no gene assigned.
- D-Galactonate [periplasm] + proton [periplasm] <=> D-Galactonate [cytosol] + proton [cytosol]. D-galactonate transport via proton symport, reversible, periplasmatic, no gene assigned.
- D-Galactarate [extracellular space] <=> D-Galactarate [periplasm]. D-Galactarate diffusion extracellular to periplasm, no gene assigned.
- D-Galactarate [periplasm] + proton [periplasm] <=> D-Galactarate [cytosol] + proton [cytosol]. galactarate transport in via proton symport, periplasmatic, no gene assigned.
- galactitol [extracellular space] <=> galactitol [periplasm]. galactitol diffusion extracellular to periplasm, no gene assigned.
- galactitol [periplasm] + Phosphoenolpyruvate [cytosol] => Galactitol 1-phosphate [cytosol] + Pyruvate [cytosol]. Galactitol transport via PEP:Pyr PTS, periplasmatic, no gene assigned.
- D-Glucosamine [extracellular space] <=> D-Glucosamine [periplasm]. D-Glucosamine diffusion extracellular to periplasm, no gene assigned.
- D-Glucosamine [periplasm] + Phosphoenolpyruvate [cytosol] => D-Glucosamine 6-phosphate [cytosol] + Pyruvate [cytosol]. D-glucosamine transport via PEP:Pyr PTS, periplasmatic, no gene assigned.
- glycolaldehyde [extracellular space] <=> glycolaldehyde [periplasm]. glycolaldehyde diffusion extracellular to periplasm, no gene assigned.
- glycolaldehyde [periplasm] <=> glycolaldehyde [cytosol]. Glycoaldehydye reversible transport, periplasmatic, no gene assigned.
- D-glucarate(2-) [extracellular space] <=> D-glucarate(2-) [periplasm]. D-glucarate(2-) diffusion extracellular to periplasm, no gene assigned.
- D-glucarate(2-) [periplasm] + proton [periplasm] <=> D-glucarate(2-) [cytosol] + proton [cytosol]. glucarate transport in via proton symport, periplasmatic, no gene assigned.
- D-glucose [extracellular space] <=> D-glucose [periplasm]. D-glucose diffusion extracellular to periplasm, no gene assigned.
- D-glucose [periplasm] + Phosphoenolpyruvate [cytosol] => D-Glucose 6-phosphate [cytosol] + Pyruvate [cytosol]. D-glucose transport via PEP:Pyr PTS, periplasmatic, no gene assigned.
- L-glutamate [extracellular space] <=> L-glutamate [periplasm]. L-glutamate diffusion extracellular to periplasm, no gene assigned.
- ATP [cytosol] + L-glutamate [periplasm] + Water [cytosol] => ADP [cytosol] + L-glutamate [cytosol] + proton [cytosol] + hydrogenphosphate [cytosol]. L-glutamate transport via ABC system, periplasmatic (EC 3.6.3.21), no gene assigned.
- L-glutamate [periplasm] + proton [periplasm] <=> L-glutamate [cytosol] + proton [cytosol]. L-glutamate transport via proton symport, reversible, periplasmatic, no gene assigned.
- L-glutamate [periplasm] + Sodium [periplasm] <=> L-glutamate [cytosol] + Sodium [cytosol]. Na+/glutamate symport (reversible), periplasmatic, no gene assigned.
- Glycyl-L-asparagine [extracellular space] <=> Glycyl-L-asparagine [periplasm]. Glycyl-L-asparagine diffusion extracellular to periplasm, no gene assigned.
- ATP [cytosol] + Glycyl-L-asparagine [periplasm] + Water [cytosol] => ADP [cytosol] + Glycyl-L-asparagine [cytosol] + proton [cytosol] + hydrogenphosphate [cytosol]. Glycyl-L-asparagine transport via ABC system, periplasmatic, no gene assigned.
- Glycyl-L-aspartate [extracellular space] <=> Glycyl-L-aspartate [periplasm]. Glycyl-L-aspartate diffusion extracellular to periplasm, no gene assigned.
- ATP [cytosol] + Glycyl-L-aspartate [periplasm] + Water [cytosol] => ADP [cytosol] + Glycyl-L-aspartate [cytosol] + proton [cytosol] + hydrogenphosphate [cytosol]. Glycyl-L-aspartate transport via ABC system, periplasmatic, no gene assigned.
- glycine betaine [extracellular space] <=> glycine betaine [periplasm]. glycine betaine diffusion extracellular to periplasm, no gene assigned.
- ATP [cytosol] + glycine betaine [periplasm] + Water [cytosol] => ADP [cytosol] + glycine betaine [cytosol] + proton [cytosol] + hydrogenphosphate [cytosol]. Glycine betaine transport via ABC system, periplasmatic, no gene assigned.
- glycine betaine [periplasm] + proton [periplasm] <=> glycine betaine [cytosol] + proton [cytosol]. Glycine betaine transport via proton symport, reversible, periplasmatic, no gene assigned.
- Gly-Cys [extracellular space] <=> Gly-Cys [periplasm]. Gly-Cys diffusion extracellular to periplasm, no gene assigned.
- ATP [cytosol] + Gly-Cys [periplasm] + Water [cytosol] => ADP [cytosol] + Gly-Cys [cytosol] + proton [cytosol] + hydrogenphosphate [cytosol]. Gly-Cys ABC transporter, periplasmatic, no gene assigned.
- Glycyl-L-glutamine [extracellular space] <=> Glycyl-L-glutamine [periplasm]. Glycyl-L-glutamine diffusion extracellular to periplasm, no gene assigned.
- ATP [cytosol] + Glycyl-L-glutamine [periplasm] + Water [cytosol] => ADP [cytosol] + Glycyl-L-glutamine [cytosol] + proton [cytosol] + hydrogenphosphate [cytosol]. Glycyl-L-glutamine transport via ABC system, periplasmatic, no gene assigned.
- Glycyl-L-glutamate [extracellular space] <=> Glycyl-L-glutamate [periplasm]. Glycyl-L-glutamate diffusion extracellular to periplasm, no gene assigned.
- ATP [cytosol] + Glycyl-L-glutamate [periplasm] + Water [cytosol] => ADP [cytosol] + Glycyl-L-glutamate [cytosol] + proton [cytosol] + hydrogenphosphate [cytosol]. Glycyl-L-glutamate transport via ABC system, periplasmatic, no gene assigned.
- Glycylleucine [extracellular space] <=> Glycylleucine [periplasm]. Glycylleucine diffusion extracellular to periplasm, no gene assigned.
- Glycylleucine [periplasm] + proton [periplasm] => Glycylleucine [cytosol] + proton [cytosol]. Transport of Glycylleucine by the Apical Pept1 Amino Acid Transporters, periplasmatic, no gene assigned.
- Glycyl-L-methionine [extracellular space] <=> Glycyl-L-methionine [periplasm]. Glycyl-L-methionine diffusion extracellular to periplasm, no gene assigned.
- ATP [cytosol] + Glycyl-L-methionine [periplasm] + Water [cytosol] => ADP [cytosol] + Glycyl-L-methionine [cytosol] + proton [cytosol] + hydrogenphosphate [cytosol]. Glycyl-L-methionine transport via ABC system, periplasmatic, no gene assigned.